Chloroalkane and chloroalkene degradation in Arthrobacter sp. Rue61a
Subsystem of Path2Models BMID000000142297, a genome-scale metabolic model of Arthrobacter sp. Rue61a. It holds 6 reactions and 6 genes.
The model assigns no subsystems; reactions are grouped by the KEGG pathway of their KEGG reaction, so a group may be only a fragment of its pathway. Arrows are two-way because the pipeline did not curate directions.

1. Chloroacetic acid halidohydrolase, EC 3.8.1.10, 3.8.1.2, 3.8.1.3, 3.8.1.9
   H(+) + glycolate + Cl(-) <=> chloroacetate + H2O  (intracellular)
   Genes: ARUE_c21170
   KEGG R05287

2. trans-3-Chloro-2-propene-1-ol:NAD+ oxidoreductase, EC 1.1.1.1
   H(+) + NADH(2-) + trans-3-Chloroallyl aldehyde <=> 3-chloroprop-2-en-1-ol + NAD(+)  (intracellular)
   Genes: ARUE_c06170 or ARUE_c19430 or ARUE_c32120
   KEGG R05233

3. cis-3-chloro-2-propene-1-ol:NAD+ oxidoreductase, EC 1.1.1.1
   H(+) + NADH(2-) + cis-3-Chloroallyl aldehyde <=> cis-3-chloroprop-2-en-1-ol + NAD(+)  (intracellular)
   Genes: ARUE_c06170 or ARUE_c19430 or ARUE_c32120
   KEGG R05234

4. Formaldehyde:NAD+ oxidoreductase, EC 1.2.1.22, 1.2.1.24, 1.2.1.3, 1.2.1.32, 1.2.1.46, 1.5.1.12
   H2O + formaldehyde + NAD(+) <=> 2 H(+) + NADH(2-) + formate  (intracellular)
   Genes: ARUE_c04490
   KEGG R00604

5. toluene dioxygenase, EC 1.14.12.11
   5 H(+) + 2 formate + 3 Cl(-) + NAD(+) <=> H(+) + NADH(2-) + trichloroethene + 2 H2O + dioxygen  (intracellular)
   Genes: ARUE_c22620
   KEGG R09152

6. toluene dioxygenase, EC 1.14.12.11
   4 H(+) + 3 Cl(-) + glyoxylate + NAD(+) <=> H(+) + NADH(2-) + trichloroethene + H2O + dioxygen  (intracellular)
   Genes: ARUE_c22620
   KEGG R09151

Genes: ARUE_c21170, ARUE_c06170, ARUE_c19430, ARUE_c32120, ARUE_c04490, ARUE_c22620